Lreu_LR6 (Lactobacillus_reuteri_MM41A_GEM): Glycine and Serine Metabolism
Organism: Limosilactobacillus reuteri
6 reactions and 13 genes.
The model file names no subsystems; reactions are grouped by the subsystem or pathway that their identifiers have in BiGG, VMH, KEGG or MetaCyc, so a group may be only a fragment of its pathway.

1. D-serine dehydrogenase
   NADP+ + D-Serine <-> 2-Aminomalonate semialdehyde + H+ + NADPH  (cytosol)
   Genes: DKZ32_06440

2. L-serine dehydrogenase, EC 1.1.1.276
   NADP+ + L-Serine <-> 2-Aminomalonate semialdehyde + H+ + NADPH  (cytosol)
   Genes: DKZ32_06440

3. Glycine hydroxymethyltransferase, reversible, EC 2.1.2.1
   L-Serine + 5,6,7,8-Tetrahydrofolate <-> Glycine + H2O + 5,10-Methylenetetrahydrofolate  (cytosol)
   Genes: DKZ32_02190 or DKZ32_01120

4. Glycerate kinase, EC 2.7.1.165, 2.7.1.31
   ATP + (R)-Glycerate -> D-Glycerate 2-phosphate + ADP + H+  (cytosol)
   Genes: DKZ32_10030

5. L-serine deaminase, EC 4.3.1.15, 4.3.1.17, 4.3.1.19
   L-Serine -> Ammonium + Pyruvate  (cytosol)
   Genes: ((DKZ32_07235 and DKZ32_01470) or (b3708_missing or b1814_missing or DKZ32_07235 or b2797_missing or b3117_missing)) or (DKZ32_07240 and DKZ32_07235)

6. L-threonine dehydrogenase, EC 1.1.1.103
   NAD+ + L-Threonine -> L-2-Amino-3-oxobutanoate + H+ + NADH  (cytosol)
   Genes: b3616_missing or DKZ32_04035